Glyoxylate and dicarboxylate metabolism in Enterococcus faecium UAA1433
Subsystem of AGORA2 Enterococcus faecium UAA1433, a genome-scale metabolic model of Enterococcus faecium UAA1433, version 2.01. It holds 3 reactions and 2 genes.

- H+ + (S)-lactaldehyde + NADH <=> (S)-propane-1,2-diol + NAD+ in the cytosol. lacaldehyde reductase (S-propane-1,2-diol forming) (EC 1.1.1.77), encoded by UA5_RS01260. Rhea 15936; KEGG R02258; MetaNetX MNXR95714.
- 2-Hydroxy-3-oxopropanoate + H+ + NADH => D-glycerate + NAD+ in the cytosol. tartronate semialdehyde reductase irreversible, encoded by UA5_RS11055.
- 2-Hydroxy-3-oxopropanoate + H+ + NADPH <=> D-glycerate + NADP+ in the cytosol. tartronate semialdehyde reductase, NADP (EC 1.1.1.60), encoded by UA5_RS11055. MetaNetX MNXR6034.